Purine catabolism in Staphylococcus aureus subsp aureus 112808A
Subsystem of AGORA2 Staphylococcus aureus subsp aureus 112808A, a genome-scale metabolic model of Staphylococcus aureus subsp aureus 112808A, version 2.01. It holds 11 reactions and 10 genes.

1. 5aizc decarboxylase (5AIZCDC), EC 4.1.1.21
   5-amino-1-(5-phospho-D-ribosyl)imidazole-4-carboxylate + H+ => 5-amino-1-(5-phospho-D-ribosyl)imidazole + CO2  (cytosol)
   Genes: (M140OLGA_RS12315 and M140OLGA_RS12310) or M140OLGA_RS12310 or M140OLGA_RS12315

2. Adenosine Deaminase (ADA), EC 3.5.4.4
   Adenosine + H2O + H+ => Inosine + Ammonium  (cytosol)
   Genes: M140OLGA_RS13790

3. Purine-Nucleoside Phosphorylase (Inosine) (PUNP5), EC 2.4.2.1, 2.4.2.15
   Inosine + phosphate <=> Hypoxanthine + alpha-D-Ribose 1-phosphate  (cytosol)
   Genes: M140OLGA_RS08710 or M140OLGA_RS11650

4. Purine-Nucleoside Phosphorylase (Deoxyinosine) (PUNP6), EC 2.4.2.1, 2.4.2.4
   Deoxyinosine + phosphate <=> 2-Deoxy-D-ribose 1-phosphate + Hypoxanthine  (cytosol)
   Genes: M140OLGA_RS11650 or M140OLGA_RS08710

5. Purine-Nucleoside Phosphorylase (Deoxyadenosine) (PUNP2), EC 2.4.2.1
   2-deoxyadenosine + phosphate <=> 2-Deoxy-D-ribose 1-phosphate + Adenine  (cytosol)
   Genes: M140OLGA_RS11650 or M140OLGA_RS08710

6. Purine-Nucleoside Phosphorylase (Deoxyguanosine) (PUNP4), EC 2.4.2.1, 2.4.2.4
   Deoxyguanosine + phosphate <=> 2-Deoxy-D-ribose 1-phosphate + Guanine  (cytosol)
   Genes: M140OLGA_RS11650 or M140OLGA_RS08710

7. Purine-Nucleoside Phosphorylase (Guanosine) (PUNP3), EC 2.4.2.1, 2.4.2.15
   Guanosine + phosphate <=> Guanine + alpha-D-Ribose 1-phosphate  (cytosol)
   Genes: M140OLGA_RS08710 or M140OLGA_RS11650

8. adenosine hydrolase (ADNUC), EC 3.2.2.8
   Adenosine + H2O => Adenine + D-ribose  (cytosol)
   Genes: M140OLGA_RS08225

9. 5-Nucleotidase (IMP) (NTD11), EC 3.1.3.5, 3.1.3.99
   H2O + IMP => Inosine + phosphate  (cytosol)
   Genes: M140OLGA_RS07640

10. xanthine phosphoribosyltransferase (XPPT), EC 2.4.2.22, 2.4.2.8
   5-Phospho-alpha-D-ribose 1-diphosphate + Xanthine => Diphosphate + Xanthosine 5-phosphate  (cytosol)
   Genes: 1137132.3.430.peg

11. Xanthine phosphoribosyltransferase, reversible (XPPTr), EC 2.4.2.22, 2.4.2.8
   Diphosphate + Xanthosine 5-phosphate <=> 5-Phospho-alpha-D-ribose 1-diphosphate + Xanthine  (cytosol)
   Genes: M140OLGA_RS16215 or M140OLGA_RS06525